C_beijerinckii_791 (DriesClose/Validation-PaRMMoSaHN): 4-chlorocatechol degradation
Organism: an organism or community that the file does not name
3 reactions and 4 genes.

1. 3-oxoadipate:NAD+ oxidoreductase (rxn02141_c0), EC 1.3.1.32
   H+ + NADH + Maleylacetate -> NAD + 3-Oxoadipate  (cytosol)
   Genes: HFBJIN_04055 or HFBJIN_11770 or HFBJIN_13430 or HFBJIN_25270

2. 3-oxoadipate:NADP+ oxidoreductase (rxn02142_c0), EC 1.3.1.32
   H+ + NADPH + Maleylacetate -> NADP + 3-Oxoadipate  (cytosol)
   Genes: HFBJIN_04055 or HFBJIN_11770 or HFBJIN_13430 or HFBJIN_25270

3. maleylacetate reductase (rxn16086_c0), EC 1.3.1.32
   H+ + NADH + 5-Methylmaleylacetate -> NAD + 2-Methyl-3-oxoadipate  (cytosol)
   Genes: HFBJIN_04055 or HFBJIN_11770 or HFBJIN_13430 or HFBJIN_25270

Genes: HFBJIN_04055, HFBJIN_11770, HFBJIN_13430, HFBJIN_25270